bigg_universe (cdanielmachado/carveme): TCA cycle
Organism: an organism or community that the file does not name
13 reactions.
The model file names no subsystems; reactions are grouped by the subsystem or pathway that their identifiers have in BiGG, VMH, KEGG or MetaCyc, so a group may be only a fragment of its pathway.

- Cis-Aconitate + H2O <-> Citrate in the mitochondria. Citrate hydro-lyase (cis-aconitate-forming), no gene assigned.
- Cis-Aconitate + H2O <-> Isocitrate in the mitochondria. Isocitrate hydro-lyase (cis-aconitate-forming), no gene assigned.
- Citrate <-> Isocitrate in the peroxisome/glyoxysome. Aconitate hydratase, glyoxysome (EC 4.2.1.3), no gene assigned.
- CoA + H+ + S Succinyldihydrolipoamide C12H20NO4S2 <-> Dihydrolipoamide + Succinyl-CoA in the mitochondria. 2-oxoglutarate dehydrogenase E2 component (EC 2.3.1.61), no gene assigned.
- 2-Oxoglutarate + FAD + H2O <-> CO2 + FADH2 + Succinate in the cytosol. AKO, no gene assigned.
- Fumarate + Menaquinol 6 <-> Menaquinone 6 + Succinate in the cytosol. FRD5 (EC 1.3.99.1), no gene assigned.
- L-Malate + Menaquinone 6 <-> Menaquinol 6 + Oxaloacetate in the cytosol. MDH4 (EC 1.1.99.16), no gene assigned.
- ATP + Bicarbonate + Pyruvate <-> ADP + H+ + Oxaloacetate + Phosphate in the cytosol. Pyruvate carboxylase (EC 6.4.1.1), no gene assigned.
- L-Malate + NADP+ <-> H+ + NADPH + Oxaloacetate in the flagellum. Malate dehydrogenase (NADP) (EC 1.1.1.299, 1.1.1.82), no gene assigned.
- L-Malate + NADP+ <-> CO2 + NADPH + Pyruvate in the peroxisome/glyoxysome. Malate:NADP oxidoreductase (decarboxylating), no gene assigned.
- 2-Oxoglutarate + CoA + Oxidized ferredoxin + H+ <-> CO2 + Reduced ferredoxin + Succinyl-CoA in the cytosol. 2-oxoglutarate synthase (rev) (EC 1.2.7.3), no gene assigned.
- Dihydrolipoamide + NAD+ <-> H+ + Lipoamide + NADH in the cytosol. Pyruvate dehydrogenase (dihydrolipoamide dehydrogenase) reversible (EC 1.8.1.4), no gene assigned.
- 2-Oxoglutarate + H+ + Lipoamide <-> CO2 + S Succinyldihydrolipoamide C12H20NO4S2 in the cytosol. Oxoglutarate dehydrogenase (lipoamide) (EC 1.2.4.2), no gene assigned.